Chloroalkane and chloroalkene degradation in Paenibacillus senegalensis JC66
Subsystem of 1033743.3 (emmamglass/ProbioticsAndWomensHealth), a genome-scale metabolic model of Paenibacillus senegalensis JC66. It holds 9 reactions and 6 genes.
The model file names no subsystems; reactions are grouped by the subsystem or pathway that their identifiers have in BiGG, VMH, KEGG or MetaCyc, so a group may be only a fragment of its pathway.
Identifiers like ddh:Desde_1428 are KEGG genes, often of other species, which seem to stand in for this genome's matching genes.

1. Reduced Ferredoxin:Acetylene Oxidoreductase (Atp-Hydrolysing), EC 1.18.6.1
   Ethyne + H2O + ATP + H+ + Reducedferredoxin ⇌ Ethylene + ADP + Phosphate + Oxidizedferredoxin  (cytosol)
   Genes: ddh:Desde_1428 or mvn:Mevan_1152

2. cis-1,3-Dichloropropene chlorohydrolase, EC 3.8.1.5
   cis-1,3-Dichloropropene + H2O ⇌ cis-3-Chloro-2-propene-1-ol + H+ + Cl-  (cytosol)
   Genes: dia:Dtpsy_1592

3. 1,2-Dichloroethane halidohydrolase, EC 3.8.1.5
   Dutch liquid + H2O ⇌ 2-Chloroethanol + H+ + Cl-  (cytosol)
   Genes: dia:Dtpsy_1592

4. trans-1,3-Dichloropropene chlorohydrolase, EC 3.8.1.5
   trans-1,3-Dichloropropene + H2O ⇌ trans-3-Chloro-2-propene-1-ol + H+ + Cl-  (cytosol)
   Genes: dia:Dtpsy_1592

5. rxn03792, EC 1.97.1.8
   H+ + TCE ⇌ cis-1,2-Dichloroethene + Cl-  (cytosol)
   Genes: shal:SHALO_1495

6. rxn03791, EC 1.97.1.8
   H+ + TCE ⇌ trans-1,2-Dichloroethene + Cl-  (cytosol)
   Genes: shal:SHALO_1495

7. rxn03790, EC 1.97.1.8
   PCE + H+ ⇌ TCE + Cl-  (cytosol)
   Genes: shal:SHALO_1495

8. cis-3-Chloro-2-propene-1-ol:NAD+ oxidoreductase, EC 1.1.1.1
   NAD + cis-3-Chloro-2-propene-1-ol ⇌ cis-3-Chloroallyl aldehyde + NADH + H+  (cytosol)
   Genes: ppsc:EHS13_30660

9. Formaldehyde dehydrogenase, EC 1.2.1.46
   H2O + NAD + Formaldehyde ⇌ NADH + Formate + 2 H+  (cytosol)
   Genes: malk:MalAC0309_0109

Genes: ddh:Desde_1428, mvn:Mevan_1152, dia:Dtpsy_1592, ppsc:EHS13_30660, malk:MalAC0309_0109, shal:SHALO_1495